A KEGG organism pathway
Organism: Burkholderia sp. MS455 (Prokaryotes > Bacteria > Betaproteobacteria > Burkholderia)
The steps and any description are KEGG's general ones. This genome's genes are matched to them by orthology.
Only part of this genome's gene assignments is listed here.

[Reaction sequence 1]
1. beta-D-Glucose 6-phosphate => D-Glucono-1,5-lactone 6-phosphate. beta-D-Glucose 6-phosphate + NADP+ <=> D-Glucono-1,5-lactone 6-phosphate + NADPH + H+ (R02736, EC 1.1.1.363, 1.1.1.49). Catalysed by glucose-6-phosphate 1-dehydrogenase: zwf (FPJ27_18555), zwf (FPJ27_24265). Alternatively: beta-D-Glucose 6-phosphate + NAD+ <=> D-Glucono-1,5-lactone 6-phosphate + NADH + H+ (R10907, EC 1.1.1.363). Catalysed by glucose-6-phosphate 1-dehydrogenase: zwf.
2. D-Glucono-1,5-lactone 6-phosphate => 6-Phospho-D-gluconate. D-Glucono-1,5-lactone 6-phosphate + H2O <=> 6-Phospho-D-gluconate (R02035, EC 3.1.1.31). Catalysed by 6-phosphogluconolactonase: pgl (FPJ27_24260); 6-phosphogluconolactonase: FPJ27_00610.
3. 6-Phospho-D-gluconate => D-Ribulose 5-phosphate. 6-Phospho-D-gluconate + NADP+ <=> D-Ribulose 5-phosphate + CO2 + NADPH + H+ (R01528, EC 1.1.1.44). Catalysed by 6-phosphogluconate dehydrogenase: gndA (FPJ27_08810). Alternatively: 6-Phospho-D-gluconate + NAD+ <=> D-Ribulose 5-phosphate + CO2 + NADH + H+ (R10221, EC 1.1.1.343). Catalysed by 6-phosphogluconate dehydrogenase: gndA.

[Reaction sequence 2 (genes listed for only part of it)]
1. beta-D-Glucose 6-phosphate => D-Glucono-1,5-lactone 6-phosphate. Reaction R02736 (zwf), as in step 1 of reaction sequence 1. Alternatively: Reaction R10907 (zwf), as in step 1 of reaction sequence 1.
2. D-Glucono-1,5-lactone 6-phosphate => 6-Phospho-D-gluconate. Reaction R02035 (pgl, FPJ27_00610), as in step 2 of reaction sequence 1.
3. 6-Phospho-D-gluconate => D-Ribulose 5-phosphate. Reaction R01528 (gndA), as in step 3 of reaction sequence 1. Alternatively: Reaction R10221 (gndA), as in step 3 of reaction sequence 1.
4. D-Ribulose 5-phosphate <=> D-Xylulose 5-phosphate. Reaction R01529.
5. From the product of step 3: D-Ribulose 5-phosphate <=> D-Ribose 5-phosphate. D-Ribose 5-phosphate <=> D-Ribulose 5-phosphate (R01056, EC 5.3.1.6). Catalysed by ribose 5-phosphate isomerase A: rpiA (FPJ27_27635).
6. D-Ribose 5-phosphate + D-Xylulose 5-phosphate <=> Sedoheptulose 7-phosphate + D-Glyceraldehyde 3-phosphate. Reaction R01641.
7. Sedoheptulose 7-phosphate + D-Glyceraldehyde 3-phosphate <=> D-Erythrose 4-phosphate + D-Fructose 6-phosphate (R08575, EC 2.2.1.2). Catalysed by transaldolase: tal (FPJ27_32120).
8. D-Erythrose 4-phosphate + D-Xylulose 5-phosphate <=> D-Fructose 6-phosphate + D-Glyceraldehyde 3-phosphate. Reaction R01067.
9. D-Fructose 6-phosphate <=> alpha-D-Glucose 6-phosphate. alpha-D-Glucose 6-phosphate <=> D-Fructose 6-phosphate (R13199, EC 5.3.1.9). Catalysed by glucose-6-phosphate isomerase: FPJ27_29825.
10. alpha-D-Glucose 6-phosphate <=> beta-D-Glucose 6-phosphate (R02739, EC 5.3.1.9). Catalysed by glucose-6-phosphate isomerase: FPJ27_29825.

[Further reactions]
2-Dehydro-3-deoxy-6-phospho-D-gluconate <=> D-Glyceraldehyde 3-phosphate + Pyruvate (R05605, EC 4.1.2.14). Catalysed by 2-dehydro-3-deoxyphosphogluconate aldolase / (4S)-4-hydroxy-2-oxoglutarate aldolase: eda (FPJ27_22825).
D-Xylulose 5-phosphate => D-Glyceraldehyde 3-phosphate. D-Xylulose 5-phosphate + Orthophosphate <=> Acetyl phosphate + D-Glyceraldehyde 3-phosphate + H2O (R01621, EC 4.1.2.9). Catalysed by xylulose-5-phosphate/fructose-6-phosphate phosphoketolase: FPJ27_01785.
D-Fructose 1,6-bisphosphate => D-Fructose 6-phosphate. D-Fructose 1,6-bisphosphate + H2O <=> D-Fructose 6-phosphate + Orthophosphate (R00762, EC 3.1.3.11). Catalysed by fructose-1,6-bisphosphatase I: FPJ27_24535.
alpha-D-Glucose 6-phosphate <=> beta-D-Fructose 6-phosphate (R02740, EC 5.3.1.9). Catalysed by glucose-6-phosphate isomerase: FPJ27_29825.
D-Ribose <=> D-Ribose 5-phosphate. ATP + D-Ribose <=> ADP + D-Ribose 5-phosphate (R01051, EC 2.7.1.15). Catalysed by ribokinase: rbsK (FPJ27_00170), rbsK (FPJ27_27940).
Deoxyribose <=> 2-Deoxy-D-ribose 5-phosphate. 2-Deoxy-D-ribose 5-phosphate + ADP <=> Deoxyribose + ATP (R02750, EC 2.7.1.15, 2.7.1.229). Catalysed by ribokinase: rbsK; deoxyribokinase: rbsK (FPJ27_03505).

The pathway described above: Pentose phosphate pathway - Burkholderia sp. MS455
KEGG pathway buv00030
Class: Metabolism > Carbohydrate metabolism

[Modules complete in this genome]
Pentose phosphate pathway, oxidative phase, glucose-6P => ribulose-5P (M00006)
Pentose phosphate pathway, non-oxidative phase, fructose-6P => ribose-5P (M00007)
Entner-Doudoroff pathway, glucose-6P => glyceraldehyde-3P + pyruvate (M00008)
